A KEGG organism pathway
Organism: Rickettsia rickettsii R (Prokaryotes > Bacteria > Alphaproteobacteria > Rickettsia)
The steps and any description are KEGG's general ones. This genome's genes are matched to them by orthology.

Reactions:
- L-Aspartate => 4-Phospho-L-aspartate. ATP + L-Aspartate <=> ADP + 4-Phospho-L-aspartate (R00480, EC 2.7.2.4). Catalysed by aspartate kinase: RRR_05980.
- 4-Phospho-L-aspartate => L-Aspartate 4-semialdehyde. L-Aspartate 4-semialdehyde + Orthophosphate + NADP+ <=> 4-Phospho-L-aspartate + NADPH + H+ (R02291, EC 1.2.1.11). Catalysed by aspartate-semialdehyde dehydrogenase: RRR_02325.
- Glycine <=> L-Serine. 5,10-Methylenetetrahydrofolate + Glycine + H2O <=> Tetrahydrofolate + L-Serine (R00945, EC 2.1.2.1). Catalysed by glycine hydroxymethyltransferase: RRR_05895.
- Dihydrolipoylprotein => Lipoylprotein. Dihydrolipoylprotein + NAD+ <=> Lipoylprotein + NADH + H+ (R03815, EC 1.8.1.4). Catalysed by dihydrolipoyl dehydrogenase: RRR_04080, RRR_06325.
- Glycine => 5-Aminolevulinate. Succinyl-CoA + Glycine <=> 5-Aminolevulinate + CoA + CO2 (R00830, EC 2.3.1.37). Catalysed by 5-aminolevulinate synthase: RRR_06685.
- L-Serine => Phosphatidylserine. CDP-diacylglycerol + L-Serine <=> CMP + Phosphatidylserine (R01800, EC 2.7.8.8). Catalysed by CDP-diacylglycerol---serine O-phosphatidyltransferase: RRR_01795.

Name of this pathway: Glycine, serine and threonine metabolism - Rickettsia rickettsii R
KEGG pathway rrr00260
Class: Metabolism > Amino acid metabolism

Serine is derived from 3-phospho-D-glycerate, an intermediate of glycolysis, and glycine is derived from serine. Threonine is an essential amino acid, which animals cannot synthesize. In bacteria and plants, threonine is derived from aspartate.
